One subsystem of glu_ana (SBRG/MetPath), a genome-scale metabolic model of Escherichia coli str. K-12 substr. MG1655: 270 reactions and 7 genes (part 2 of 2).

134. Glycerol-3-phosphate transport via diffusion (extracellular to periplasm)
   Glycerol 3-phosphate [extracellular space] <=> Glycerol 3-phosphate [periplasm]
   Genes: phoE [b0241] or ompF [b0929] or ompN [b1377] or ompC [b2215]

135. D-glycerate transport via diffusion (extracellular to periplasm)
   (R)-Glycerate [extracellular space] <=> (R)-Glycerate [periplasm]
   Genes: phoE [b0241] or ompF [b0929] or ompN [b1377] or ompC [b2215]

136. Glycolate transport via diffusion (extracellular to periplasm)
   Glycolate [extracellular space] <=> Glycolate [periplasm]
   Genes: phoE [b0241] or ompF [b0929] or ompN [b1377] or ompC [b2215]

137. Glycerol transport via diffusion (extracellular to periplasm)
   Glycerol [extracellular space] <=> Glycerol [periplasm]
   Genes: phoE [b0241] or ompF [b0929] or ompN [b1377] or ompC [b2215]

138. Glycine transport via diffusion (extracellular to periplasm)
   Glycine [extracellular space] <=> Glycine [periplasm]
   Genes: phoE [b0241] or ompF [b0929] or ompN [b1377] or ompC [b2215]

139. GMP transport via diffusion (extracellular to periplasm)
   GMP [extracellular space] <=> GMP [periplasm]
   Genes: ompN [b1377] or ompC [b2215] or phoE [b0241] or ompF [b0929]

140. Guanosine transport via diffusion (extracellular to periplasm)
   Guanosine [extracellular space] <=> Guanosine [periplasm]
   Genes: phoE [b0241] or ompF [b0929] or ompN [b1377] or ompC [b2215]

141. Glutathione (ox) transport via diffusion (extracellular to periplasm)
   Oxidized glutathione [extracellular space] <=> Oxidized glutathione [periplasm]
   Genes: phoE [b0241] or ompF [b0929] or ompN [b1377] or ompC [b2215]

142. Glutathione transport via diffusion (extracellular to periplasm)
   Reduced glutathione [extracellular space] <=> Reduced glutathione [periplasm]
   Genes: phoE [b0241] or ompF [b0929] or ompN [b1377] or ompC [b2215]

143. GTP transport via diffusion (extracellular to periplasm)
   GTP [extracellular space] <=> GTP [periplasm]
   Genes: phoE [b0241] or ompF [b0929] or ompN [b1377] or ompC [b2215]

144. Hydrogen peroxide transport via diffusion (external)
   Hydrogen peroxide [extracellular space] <=> Hydrogen peroxide [periplasm]
   Genes: phoE [b0241] or ompF [b0929] or ompN [b1377] or ompC [b2215]

145. H2O transport via diffusion (extracellular to periplasm)
   H2O [extracellular space] <=> H2O [periplasm]
   Genes: ompA [b0957] or ompL [b3875] or ompC [b2215] or phoE [b0241] or ompG [b1319] or ompN [b1377] or ompF [b0929] (can also be spontaneous)

146. H2s transport via diffusion (extracellular to periplasm)
   Hydrogen sulfide [extracellular space] <=> Hydrogen sulfide [periplasm]
   Genes: phoE [b0241] or ompF [b0929] or ompN [b1377] or ompC [b2215]

147. Hydrogen transport via diffusion (extracellular to periplasm)
   H2 [extracellular space] <=> H2 [periplasm]
   Genes: phoE [b0241] or ompF [b0929] or ompN [b1377] or ompC [b2215]

148. 3-hydroxycinnamic acid transport via diffusion (extracellular to periplasm)
   3-hydroxycinnamic acid [extracellular space] <=> 3-hydroxycinnamic acid [periplasm]
   Genes: phoE [b0241] or ompF [b0929] or ompN [b1377] or ompC [b2215]

149. Mercury (Hg+2) transport via diffusion (extracellular to periplasm)
   Hg2+ [extracellular space] <=> Hg2+ [periplasm]
   Genes: phoE [b0241] or ompF [b0929] or ompN [b1377] or ompC [b2215]

150. L-histidine transport via diffusion (extracellular to periplasm)
   L-Histidine [extracellular space] <=> L-Histidine [periplasm]
   Genes: phoE [b0241] or ompF [b0929] or ompN [b1377] or ompC [b2215]

151. L-homoserine transport via diffusion (extracellular to periplasm)
   L-Homoserine [extracellular space] <=> L-Homoserine [periplasm]
   Genes: phoE [b0241] or ompF [b0929] or ompN [b1377] or ompC [b2215]

152. 3-(3-hydroxyphenyl)propionate transport via diffusion (extracellular to periplasm)
   3-(3-hydroxy-phenyl)propionate [extracellular space] <=> 3-(3-hydroxy-phenyl)propionate [periplasm]
   Genes: ompF [b0929] or ompN [b1377] or ompC [b2215] or phoE [b0241]

153. Hexanoate transport via diffusion (extracellular to periplasm)
   Hexanoate (n-C6:0) [extracellular space] <=> Hexanoate (n-C6:0) [periplasm]
   Genes: ompC [b2215] or phoE [b0241] or ompF [b0929] or ompN [b1377]

154. Hypoxanthine transport via diffusion (extracellular to periplasm)
   Hypoxanthine [extracellular space] <=> Hypoxanthine [periplasm]
   Genes: phoE [b0241] or ompF [b0929] or ompN [b1377] or ompC [b2215]

155. Proton transport via diffusion (extracellular to periplasm)
   H+ [extracellular space] <=> H+ [periplasm]
   Genes: ompF [b0929] or ompN [b1377] or ompC [b2215] or phoE [b0241]

156. L-idonate transport via diffusion (extracellular to periplasm)
   L-Idonate [extracellular space] <=> L-Idonate [periplasm]
   Genes: phoE [b0241] or ompF [b0929] or ompN [b1377] or ompC [b2215]

157. L-isoleucine transport via diffusion (extracellular to periplasm)
   L-Isoleucine [extracellular space] <=> L-Isoleucine [periplasm]
   Genes: phoE [b0241] or ompF [b0929] or ompN [b1377] or ompC [b2215]

158. IMP transport via diffusion (extracellular to periplasm)
   IMP [extracellular space] <=> IMP [periplasm]
   Genes: phoE [b0241] or ompF [b0929] or ompN [b1377] or ompC [b2215]

159. Indole transport via diffusion (extracellular to periplasm)
   Indole [extracellular space] <=> Indole [periplasm]
   Genes: phoE [b0241] or ompF [b0929] or ompN [b1377] or ompC [b2215]

160. Inositol transport via diffusion (extracellular to periplasm)
   Myo-Inositol [extracellular space] <=> Myo-Inositol [periplasm]
   Genes: phoE [b0241] or ompF [b0929] or ompN [b1377] or ompC [b2215]

161. Isethionate transport via diffusion (extracellular to periplasm)
   Isethionic acid [extracellular space] <=> Isethionic acid [periplasm]
   Genes: phoE [b0241] or ompF [b0929] or ompN [b1377] or ompC [b2215]

162. Potassium transport via diffusion (extracellular to periplasm)
   Potassium [extracellular space] <=> Potassium [periplasm]
   Genes: phoE [b0241] or ompF [b0929] or ompN [b1377] or ompC [b2215]

163. L-lactate transport via diffusion (extracellular to periplasm)
   L-Lactate [extracellular space] <=> L-Lactate [periplasm]
   Genes: ompF [b0929] or ompN [b1377] or ompC [b2215] or phoE [b0241]

164. L-alanyl-D-glutamate transport via diffusion (extracellular to periplasm)
   L-alanine-D-glutamate [extracellular space] <=> L-alanine-D-glutamate [periplasm]
   Genes: ompC [b2215] or ompN [b1377] or phoE [b0241] or ompF [b0929]

165. L-alanyl-L-glutamate transport via diffusion (extracellular to periplasm)
   L-alanine-L-glutamate [extracellular space] <=> L-alanine-L-glutamate [periplasm]
   Genes: ompC [b2215] or ompN [b1377] or phoE [b0241] or ompF [b0929]

166. Lactose transport via diffusion (extracellular to periplasm)
   Lactose [extracellular space] <=> Lactose [periplasm]
   Genes: phoE [b0241] or ompF [b0929] or ompN [b1377] or ompC [b2215]

167. L-leucine transport via diffusion (extracellular to periplasm)
   L-Leucine [extracellular space] <=> L-Leucine [periplasm]
   Genes: phoE [b0241] or ompF [b0929] or ompN [b1377] or ompC [b2215]

168. Lipoate transport via diffusion (extracellular to periplasm)
   Lipoate [extracellular space] <=> Lipoate [periplasm]
   Genes: ompN [b1377] or ompC [b2215] or ompF [b0929] or phoE [b0241]

169. L-lysine transport via diffusion (extracellular to periplasm)
   L-Lysine [extracellular space] <=> L-Lysine [periplasm]
   Genes: phoE [b0241] or ompF [b0929] or ompN [b1377] or ompC [b2215]

170. L-Lyxose transport via diffusion (extracellular to periplasm)
   L-Lyxose [extracellular space] <=> L-Lyxose [periplasm]
   Genes: phoE [b0241] or ompF [b0929] or ompN [b1377] or ompC [b2215]

171. D-Malate transport via diffusion (extracellular to periplasm)
   D-Malate [extracellular space] <=> D-Malate [periplasm]
   Genes: ompC [b2215] or ompN [b1377] or phoE [b0241] or ompF [b0929]

172. Malate transport via diffusion (extracellular to periplasm)
   L-Malate [extracellular space] <=> L-Malate [periplasm]
   Genes: phoE [b0241] or ompF [b0929] or ompN [b1377] or ompC [b2215]

173. Mannose 6-phosphate transport via diffusion (extracellular to periplasm)
   D-Mannose 6-phosphate [extracellular space] <=> D-Mannose 6-phosphate [periplasm]
   Genes: phoE [b0241] or ompF [b0929] or ompN [b1377] or ompC [b2215]

174. 2-O-alpha-mannosyl-D-glycerate transport via diffusion (extracellular to periplasm)
   2(alpha-D-Mannosyl)-D-glycerate [extracellular space] <=> 2(alpha-D-Mannosyl)-D-glycerate [periplasm]
   Genes: phoE [b0241] or ompF [b0929] or ompN [b1377] or ompC [b2215]

175. D-mannose transport via diffusion (extracellular to periplasm)
   D-Mannose [extracellular space] <=> D-Mannose [periplasm]
   Genes: phoE [b0241] or ompF [b0929] or ompN [b1377] or ompC [b2215]

176. Melibiose transport via diffusion (extracellular to periplasm)
   Melibiose [extracellular space] <=> Melibiose [periplasm]
   Genes: phoE [b0241] or ompF [b0929] or ompN [b1377] or ompC [b2215]

177. Methanol transport via diffusion (extracellular to periplasm)
   Methanol [extracellular space] <=> Methanol [periplasm]
   Genes: ompN [b1377] or ompF [b0929] or ompC [b2215] or phoE [b0241]

178. D-methionine transport via diffusion (extracellular to periplasm)
   D-Methionine [extracellular space] <=> D-Methionine [periplasm]
   Genes: phoE [b0241] or ompF [b0929] or ompN [b1377] or ompC [b2215]

179. L-methionine S-oxide diffusion (extracellular)
   L-Methionine Sulfoxide [extracellular space] <=> L-Methionine Sulfoxide [periplasm]
   Genes: phoE [b0241] or ompF [b0929] or ompN [b1377] or ompC [b2215]

180. L-methionine R-oxide diffusion (extracellular)
   L-methionine-R-sulfoxide [extracellular space] <=> L-methionine-R-sulfoxide [periplasm]
   Genes: phoE [b0241] or ompF [b0929] or ompN [b1377] or ompC [b2215]

181. L-methionine transport via diffusion (extracellular to periplasm)
   L-Methionine [extracellular space] <=> L-Methionine [periplasm]
   Genes: phoE [b0241] or ompF [b0929] or ompN [b1377] or ompC [b2215]

182. Magnesium (Mg+2) transport via diffusion (extracellular to periplasm)
   Magnesium [extracellular space] <=> Magnesium [periplasm]
   Genes: phoE [b0241] or ompF [b0929] or ompN [b1377] or ompC [b2215]

183. Minocycline transport via diffusion (extracellular to periplasm)
   Minocycline [extracellular space] <=> Minocycline [periplasm]
   Genes: ompN [b1377] or ompC [b2215] or ompF [b0929] or phoE [b0241]

184. S-methyl-L-methionine transport via diffusion (extracellular to periplasm)
   S-Methyl-L-methionine [extracellular space] <=> S-Methyl-L-methionine [periplasm]
   Genes: phoE [b0241] or ompF [b0929] or ompN [b1377] or ompC [b2215]

185. Mannitol transport via diffusion (extracellular to periplasm)
   D-Mannitol [extracellular space] <=> D-Mannitol [periplasm]
   Genes: phoE [b0241] or ompF [b0929] or ompN [b1377] or ompC [b2215]

186. Manganese (Mn+2) transport via diffusion (extracellular to periplasm)
   Mn2+ [extracellular space] <=> Mn2+ [periplasm]
   Genes: phoE [b0241] or ompF [b0929] or ompN [b1377] or ompC [b2215]

187. Molybdate transport via diffusion (extracellular to periplasm)
   Molybdate [extracellular space] <=> Molybdate [periplasm]
   Genes: phoE [b0241] or ompF [b0929] or ompN [b1377] or ompC [b2215]

188. Methanesulfonate transport via diffusion (extracellular to periplasm)
   Methanesulfonate [extracellular space] <=> Methanesulfonate [periplasm]
   Genes: phoE [b0241] or ompF [b0929] or ompN [b1377] or ompC [b2215]

189. Nitrious oxide transport via diffusion (extracellular to periplasm)
   Nitrous oxide [extracellular space] <=> Nitrous oxide [periplasm]
   Genes: phoE [b0241] or ompF [b0929] or ompN [b1377] or ompC [b2215]

190. Nicotinic acid transport via diffusion (extracellular to periplasm)
   Nicotinate [extracellular space] <=> Nicotinate [periplasm]
   Genes: phoE [b0241] or ompF [b0929] or ompN [b1377] or ompC [b2215]

191. Sodium transport via diffusion (extracellular to periplasm)
   Sodium [extracellular space] <=> Sodium [periplasm]
   Genes: phoE [b0241] or ompF [b0929] or ompN [b1377] or ompC [b2215]

192. Ammonia transport via diffusion (extracellular to periplasm)
   Ammonium [extracellular space] <=> Ammonium [periplasm]
   Genes: phoE [b0241] or ompF [b0929] or ompN [b1377] or ompC [b2215]

193. Nickel transport via diffusion (extracellular to periplasm)
   Nickel [extracellular space] <=> Nickel [periplasm]
   Genes: phoE [b0241] or ompF [b0929] or ompN [b1377] or ompC [b2215]

194. NMN transport via diffusion (extracellular to periplasm)
   NMN [extracellular space] <=> NMN [periplasm]
   Genes: phoE [b0241] or ompF [b0929] or ompN [b1377] or ompC [b2215]

195. Nitrite transport via diffusion (extracellular to periplasm)
   Nitrite [extracellular space] <=> Nitrite [periplasm]
   Genes: phoE [b0241] or ompF [b0929] or ompN [b1377] or ompC [b2215]

196. Nitrate transport via diffusion (extracellular to periplasm)
   Nitrate [extracellular space] <=> Nitrate [periplasm]
   Genes: ompN [b1377] or phoE [b0241] or ompF [b0929] or ompC [b2215]

197. Nitric oxide transport via diffusion (extracellular to periplasm)
   Nitric oxide [extracellular space] <=> Nitric oxide [periplasm]
   Genes: phoE [b0241] or ompF [b0929] or ompN [b1377] or ompC [b2215]

198. Superoxide anion transport via diffusion (extracellular to periplasm)
   Superoxide anion [extracellular space] <=> Superoxide anion [periplasm]
   Genes: ompN [b1377] or ompC [b2215] or phoE [b0241] or ompF [b0929]

199. Oxygen transport via diffusion (extracellular to periplasm)
   O2 [extracellular space] <=> O2 [periplasm]
   Genes: phoE [b0241] or ompF [b0929] or ompN [b1377] or ompC [b2215]

200. Octanoate transport via diffusion (extracellular to periplasm)
   Octanoate (n-C8:0) [extracellular space] <=> Octanoate (n-C8:0) [periplasm]
   Genes: phoE [b0241] or ompF [b0929] or ompN [b1377] or ompC [b2215]

201. Ornithine transport via diffusion (extracellular to periplasm)
   Ornithine [extracellular space] <=> Ornithine [periplasm]
   Genes: phoE [b0241] or ompF [b0929] or ompN [b1377] or ompC [b2215]

202. Orotate transport via diffusion (extracellular to periplasm)
   Orotate [extracellular space] <=> Orotate [periplasm]
   Genes: ompC [b2215] or ompN [b1377] or ompF [b0929] or phoE [b0241]

203. Phenethylacetaldehyde transport via diffusion (extracellular to periplasm)
   Phenylacetaldehyde [extracellular space] <=> Phenylacetaldehyde [periplasm]
   Genes: phoE [b0241] or ompF [b0929] or ompN [b1377] or ompC [b2215]

204. Phenethylamine transport via diffusion (extracellular to periplasm)
   Phenethylamine [extracellular space] <=> Phenethylamine [periplasm]
   Genes: phoE [b0241] or ompF [b0929] or ompN [b1377] or ompC [b2215]

205. L-phenylalanine transport via diffusion (extracellular to periplasm)
   L-Phenylalanine [extracellular space] <=> L-Phenylalanine [periplasm]
   Genes: phoE [b0241] or ompF [b0929] or ompN [b1377] or ompC [b2215]

206. Phosphate transport via diffusion (extracellular to periplasm)
   Phosphate [extracellular space] <=> Phosphate [periplasm]
   Genes: phoE [b0241] or ompF [b0929] or ompN [b1377] or ompC [b2215]

207. Pantothenate transport via diffusion (extracellular to periplasm)
   (R)-Pantothenate [extracellular space] <=> (R)-Pantothenate [periplasm]
   Genes: phoE [b0241] or ompF [b0929] or ompN [b1377] or ompC [b2215]

208. Propanal transport via diffusion (extracellular to periplasm)
   Propanal [extracellular space] <=> Propanal [periplasm]
   Genes: phoE [b0241] or ompF [b0929] or ompN [b1377] or ompC [b2215]

209. Propionate transport via diffusion
   Propionate (n-C3:0) [extracellular space] <=> Propionate (n-C3:0) [periplasm]
   Genes: ompN [b1377] or ompF [b0929] or ompC [b2215] or phoE [b0241]

210. 3-phenylpropionate transport via diffusion (extracellular to periplasm)
   Phenylpropanoate [extracellular space] <=> Phenylpropanoate [periplasm]
   Genes: phoE [b0241] or ompF [b0929] or ompN [b1377] or ompC [b2215]

211. Phosphonate transport via diffusion (extracellular to periplasm)
   Phosphonate [extracellular space] <=> Phosphonate [periplasm]
   Genes: phoE [b0241] or ompF [b0929] or ompN [b1377] or ompC [b2215]

212. L-Prolinylglycine transport via diffusion (extracellular to periplasm)
   L-Prolinylglycine [extracellular space] <=> L-Prolinylglycine [periplasm]
   Genes: phoE [b0241] or ompF [b0929] or ompN [b1377] or ompC [b2215]

213. L-proline transport via diffusion (extracellular to periplasm)
   L-Proline [extracellular space] <=> L-Proline [periplasm]
   Genes: ompN [b1377] or ompC [b2215] or phoE [b0241] or ompF [b0929]

214. Psicoselysine transporter via diffusion (extracellular)
   Psicoselysine [extracellular space] <=> Psicoselysine [periplasm]
   Genes: ompC [b2215] or ompN [b1377] or phoE [b0241] or ompF [b0929]

215. Phospho-L-serine transport via diffusion (extracellular to periplasm)
   O-Phospho-L-serine [extracellular space] <=> O-Phospho-L-serine [periplasm]
   Genes: phoE [b0241] or ompF [b0929] or ompN [b1377] or ompC [b2215]

216. Putrescine transport via diffusion (extracellular to periplasm)
   Putrescine [extracellular space] <=> Putrescine [periplasm]
   Genes: phoE [b0241] or ompF [b0929] or ompN [b1377] or ompC [b2215]

217. Pyridoxamine transport via diffusion (extracellular)
   Pyridoxamine [extracellular space] <=> Pyridoxamine [periplasm]
   Genes: ompC [b2215] or ompF [b0929] or ompN [b1377] or phoE [b0241]

218. Pyridoxine transport via diffusion (extracellular)
   Pyridoxine [extracellular space] <=> Pyridoxine [periplasm]
   Genes: ompC [b2215] or ompF [b0929] or ompN [b1377] or phoE [b0241]

219. Pyridoxal transport via diffusion (extracellular)
   Pyridoxal [extracellular space] <=> Pyridoxal [periplasm]
   Genes: ompC [b2215] or ompF [b0929] or ompN [b1377] or phoE [b0241]

220. Pyruvate transport via diffusion (extracellular to periplasm)
   Pyruvate [extracellular space] <=> Pyruvate [periplasm]
   Genes: phoE [b0241] or ompF [b0929] or ompN [b1377] or ompC [b2215]

221. Quinate transport via diffusion (extracellular to periplasm)
   Quinate [extracellular space] <=> Quinate [periplasm]
   Genes: ompC [b2215] or ompN [b1377] or phoE [b0241] or ompF [b0929]

222. Ribose 5-phosphate transport via diffusion (extracellular to periplasm)
   Alpha-D-Ribose 5-phosphate [extracellular space] <=> Alpha-D-Ribose 5-phosphate [periplasm]
   Genes: phoE [b0241] or ompF [b0929] or ompN [b1377] or ompC [b2215]

223. Ribose transport via diffusion (extracellular to periplasm)
   D-Ribose [extracellular space] <=> D-Ribose [periplasm]
   Genes: phoE [b0241] or ompF [b0929] or ompN [b1377] or ompC [b2215]

224. L-rhamnose transport via diffusion (extracellular to periplasm)
   L-Rhamnose [extracellular space] <=> L-Rhamnose [periplasm]
   Genes: ompC [b2215] or phoE [b0241] or ompF [b0929] or ompN [b1377]

225. D-sorbitol transport via diffusion (extracellular to periplasm)
   D-Sorbitol [extracellular space] <=> D-Sorbitol [periplasm]
   Genes: phoE [b0241] or ompF [b0929] or ompN [b1377] or ompC [b2215]

226. Selenate transport via diffusion (extracellular to periplasm)
   Selenate [extracellular space] <=> Selenate [periplasm]
   Genes: ompN [b1377] or ompF [b0929] or ompC [b2215] or phoE [b0241]

227. L-serine transport via diffusion (extracellular to periplasm)
   L-Serine [extracellular space] <=> L-Serine [periplasm]
   Genes: phoE [b0241] or ompF [b0929] or ompN [b1377] or ompC [b2215]

228. Shikimate transport via diffusion (extracellular to periplasm)
   Shikimate [extracellular space] <=> Shikimate [periplasm]
   Genes: phoE [b0241] or ompF [b0929] or ompN [b1377] or ompC [b2215]

229. Selenite transport via diffusion (extracellular to periplasm)
   Selenite [extracellular space] <=> Selenite [periplasm]
   Genes: ompN [b1377] or ompF [b0929] or ompC [b2215] or phoE [b0241]

230. SO2 transport via diffusion (extracellular to periplasm)
   Sulfur dioxide [extracellular space] <=> Sulfur dioxide [periplasm]
   Genes: phoE [b0241] or ompF [b0929] or ompN [b1377] or ompC [b2215]

231. Sulfite transport via diffusion (extracellular to periplasm)
   Sulfite [extracellular space] <=> Sulfite [periplasm]
   Genes: phoE [b0241] or ompF [b0929] or ompN [b1377] or ompC [b2215]

232. Sulfate transport via diffusion (extracellular to periplasm)
   Sulfate [extracellular space] <=> Sulfate [periplasm]
   Genes: phoE [b0241] or ompF [b0929] or ompN [b1377] or ompC [b2215]

233. Spermidine transport via diffusion (extracellular to periplasm)
   Spermidine [extracellular space] <=> Spermidine [periplasm]
   Genes: phoE [b0241] or ompF [b0929] or ompN [b1377] or ompC [b2215]

234. Succinate transport via diffusion (extracellular to periplasm)
   Succinate [extracellular space] <=> Succinate [periplasm]
   Genes: phoE [b0241] or ompF [b0929] or ompN [b1377] or ompC [b2215]

235. Sucrose transport transport via diffusion (extracellular to periplasm)
   Sucrose [extracellular space] <=> Sucrose [periplasm]
   Genes: phoE [b0241] or ompF [b0929] or ompN [b1377] or ompC [b2215]

236. Sulfoaceate transport via diffusion (extracellular to periplasm)
   Sulfoacetate [extracellular space] <=> Sulfoacetate [periplasm]
   Genes: ompN [b1377] or ompC [b2215] or phoE [b0241] or ompF [b0929]

237. D-tartrate transport via diffusion (extracellular to periplasm)
   D-tartrate [extracellular space] <=> D-tartrate [periplasm]
   Genes: ompN [b1377] or ompC [b2215] or phoE [b0241] or ompF [b0929]

238. Tartrate transport via diffusion (extracellular to periplasm)
   L-tartrate [extracellular space] <=> L-tartrate [periplasm]
   Genes: phoE [b0241] or ompF [b0929] or ompN [b1377] or ompC [b2215]

239. Taurine transport via diffusion (extracellular to periplasm)
   Taurine [extracellular space] <=> Taurine [periplasm]
   Genes: phoE [b0241] or ompF [b0929] or ompN [b1377] or ompC [b2215]

240. Thiocyanate transport via diffusion (extracellular to periplasm)
   Thiocyanate [extracellular space] <=> Thiocyanate [periplasm]
   Genes: phoE [b0241] or ompF [b0929] or ompN [b1377] or ompC [b2215]

241. Thymidine transport via diffusion (extracellular to periplasm)
   Thymidine [extracellular space] <=> Thymidine [periplasm]
   Genes: phoE [b0241] or ompF [b0929] or ompN [b1377] or ompC [b2215]

242. Thiamine transport via diffusion (extracellular to periplasm)
   Thiamin [extracellular space] <=> Thiamin [periplasm]
   Genes: phoE [b0241] or ompF [b0929] or ompN [b1377] or ompC [b2215]

243. Phospho-L-threonine transport via diffusion (extracellular to periplasm)
   L-Threonine O-3-phosphate [extracellular space] <=> L-Threonine O-3-phosphate [periplasm]
   Genes: phoE [b0241] or ompF [b0929] or ompN [b1377] or ompC [b2215]

244. L-threonine transport via diffusion (extracellular to periplasm)
   L-Threonine [extracellular space] <=> L-Threonine [periplasm]
   Genes: phoE [b0241] or ompF [b0929] or ompN [b1377] or ompC [b2215]

245. Thymine transport via diffusion (extracellular to periplasm)
   Thymine [extracellular space] <=> Thymine [periplasm]
   Genes: ompF [b0929] or ompN [b1377] or ompC [b2215] or phoE [b0241]

246. Trimethylamine N-oxide transport via diffusion (extracellular to periplasm)
   Trimethylamine N-oxide [extracellular space] <=> Trimethylamine N-oxide [periplasm]
   Genes: phoE [b0241] or ompF [b0929] or ompN [b1377] or ompC [b2215]

247. Trimethylamine transport via diffusion (extracellular to periplasm)
   Trimethylamine [extracellular space] <=> Trimethylamine [periplasm]
   Genes: phoE [b0241] or ompF [b0929] or ompN [b1377] or ompC [b2215]

248. Trehalose transport via diffusion (extracellular to periplasm)
   Trehalose [extracellular space] <=> Trehalose [periplasm]
   Genes: phoE [b0241] or ompF [b0929] or ompN [b1377] or ompC [b2215]

249. L-tryptophan transport via diffusion (extracellular to periplasm)
   L-Tryptophan [extracellular space] <=> L-Tryptophan [periplasm]
   Genes: phoE [b0241] or ompF [b0929] or ompN [b1377] or ompC [b2215]

250. Thiosulfate transport via diffusion (extracellular to periplasm)
   Thiosulfate [extracellular space] <=> Thiosulfate [periplasm]
   Genes: phoE [b0241] or ompF [b0929] or ompN [b1377] or ompC [b2215]

251. Tetracycline transport via diffusion (extracellular to periplasm)
   Tetracycline [extracellular space] <=> Tetracycline [periplasm]
   Genes: ompN [b1377] or ompC [b2215] or ompF [b0929] or phoE [b0241]

252. Tungstate transport via diffusion (extracellular to periplasm)
   Tungstate [extracellular space] <=> Tungstate [periplasm]
   Genes: ompC [b2215] or ompN [b1377] or phoE [b0241] or ompF [b0929]

253. Tyramine transport via diffusion (extracellular to periplasm)
   Tyramine [extracellular space] <=> Tyramine [periplasm]
   Genes: phoE [b0241] or ompF [b0929] or ompN [b1377] or ompC [b2215]

254. Phopho-L-tyrosine transport via diffusion (extracellular to periplasm)
   Phosphotyrosine [extracellular space] <=> Phosphotyrosine [periplasm]
   Genes: ompC [b2215] or phoE [b0241] or ompF [b0929] or ompN [b1377]

255. L-tyrosine transport via diffusion (extracellular to periplasm)
   L-Tyrosine [extracellular space] <=> L-Tyrosine [periplasm]
   Genes: phoE [b0241] or ompF [b0929] or ompN [b1377] or ompC [b2215]

256. UDP-N-acetyl-D-glucosamine transport via diffusion (extracellular to periplasm)
   UDP-N-acetyl-D-glucosamine [extracellular space] <=> UDP-N-acetyl-D-glucosamine [periplasm]
   Genes: phoE [b0241] or ompF [b0929] or ompN [b1377] or ompC [b2215]

257. UDP-N-acetyl-D-galactosamine transport via diffusion (extracellular to periplasm)
   UDP-N-acetyl-D-galactosamine [extracellular space] <=> UDP-N-acetyl-D-galactosamine [periplasm]
   Genes: phoE [b0241] or ompF [b0929] or ompN [b1377] or ompC [b2215]

258. UDPgalactose transport via diffusion (extracellular to periplasm)
   UDPgalactose [extracellular space] <=> UDPgalactose [periplasm]
   Genes: phoE [b0241] or ompF [b0929] or ompN [b1377] or ompC [b2215]

259. UDP-D-glucuronate transport via diffusion (extracellular to periplasm)
   UDP-D-glucuronate [extracellular space] <=> UDP-D-glucuronate [periplasm]
   Genes: phoE [b0241] or ompF [b0929] or ompN [b1377] or ompC [b2215]

260. UDPglucose transport via diffusion (extracellular to periplasm)
   UDPglucose [extracellular space] <=> UDPglucose [periplasm]
   Genes: phoE [b0241] or ompF [b0929] or ompN [b1377] or ompC [b2215]

261. UMP transport via diffusion (extracellular to periplasm)
   UMP [extracellular space] <=> UMP [periplasm]
   Genes: ompF [b0929] or ompN [b1377] or ompC [b2215] or phoE [b0241]

262. Uracil transport via diffusion (extracellular to periplasm)
   Uracil [extracellular space] <=> Uracil [periplasm]
   Genes: phoE [b0241] or ompF [b0929] or ompN [b1377] or ompC [b2215]

263. Urea transport via diffusion (extracellular to periplasm)
   Urea [extracellular space] <=> Urea [periplasm]
   Genes: phoE [b0241] or ompF [b0929] or ompN [b1377] or ompC [b2215]

264. L-valine transport via diffusion (extracellular to periplasm)
   L-Valine [extracellular space] <=> L-Valine [periplasm]
   Genes: phoE [b0241] or ompF [b0929] or ompN [b1377] or ompC [b2215]

265. Xanthine transport via diffusion (extracellular to periplasm)
   Xanthine [extracellular space] <=> Xanthine [periplasm]
   Genes: phoE [b0241] or ompF [b0929] or ompN [b1377] or ompC [b2215]

266. XMP transport via diffusion (extracellular to periplasm)
   Xanthosine 5'-phosphate [extracellular space] <=> Xanthosine 5'-phosphate [periplasm]
   Genes: phoE [b0241] or ompF [b0929] or ompN [b1377] or ompC [b2215]

267. Xanthosine transport via diffusion (extracellular to periplasm)
   Xanthosine [extracellular space] <=> Xanthosine [periplasm]
   Genes: phoE [b0241] or ompF [b0929] or ompN [b1377] or ompC [b2215]

268. L-xylulose transport via diffusion (extracellular to periplasm)
   L-Xylulose [extracellular space] <=> L-Xylulose [periplasm]
   Genes: phoE [b0241] or ompF [b0929] or ompN [b1377] or ompC [b2215]

269. D-xylose transport via diffusion (extracellular to periplasm)
   D-Xylose [extracellular space] <=> D-Xylose [periplasm]
   Genes: phoE [b0241] or ompF [b0929] or ompN [b1377] or ompC [b2215]

270. Zinc (Zn+2) transport via diffusion (extracellular to periplasm)
   Zinc [extracellular space] <=> Zinc [periplasm]
   Genes: phoE [b0241] or ompF [b0929] or ompN [b1377] or ompC [b2215]

Subsystem: Transport, Outer Membrane Porin